Cardiolipin Biosynthesis CL(20:4(5Z,8Z,11Z,14Z)/18:1(9Z)/18:0/16:0) (SMP0699819)

Organism: Rattus norvegicus
Category: Metabolite Pathway / Metabolic
Propagated by homology from SMP0240919

Summary
Cardiolipin (CL) is an important component of the inner mitochondrial membrane where it constitutes about 20% of the total lipid composition. It is essential for the optimal function of numerous enzymes that are involved in mitochondrial energy metabolism (Wikipedia). Cardiolipin biosynthesis occurs mainly in the mitochondria, but there also exists an alternative synthesis route for CDP-diacylglycerol that takes place in the endoplasmic reticulum. This second route may supplement this pathway. All membrane-localized enzymes are coloured dark green in the image. First, dihydroxyacetone phosphate (or glycerone phosphate) from glycolysis is used by the cytosolic enzyme glycerol-3-phosphate dehydrogenase [NAD(+)] to synthesize sn-glycerol 3-phosphate. Second, the mitochondrial outer membrane enzyme glycerol-3-phosphate acyltransferase esterifies an acyl-group to the sn-1 position of sn-glycerol 3-phosphate to form 1-acyl-sn-glycerol 3-phosphate (lysophosphatidic acid or LPA). Third, the enzyme 1-acyl-sn-glycerol-3-phosphate acyltransferase converts LPA into phosphatidic acid (PA or 1,2-diacyl-sn-glycerol 3-phosphate) by esterifying an acyl-group to the sn-2 position of the glycerol backbone. PA is then transferred to the inner mitochondrial membrane to continue cardiolipin synthesis. Fourth, magnesium-dependent phosphatidate cytidylyltransferase catalyzes the conversion of PA into CDP-diacylglycerol. Fifth, CDP-diacylglycerol--glycerol-3-phosphate 3-phosphatidyltransferase synthesizes phosphatidylglycerophosphate (PGP). Sixth, phosphatidylglycerophosphatase and protein-tyrosine phosphatase dephosphorylates PGP to form phosphatidylglycerol (PG). Last, cardiolipin synthase catalyzes the synthesis of cardiolipin by transferring a phosphatidyl group from a second CDP-diacylglycerol to PG. It requires a divalent metal cation cofactor.

References
PMID 15057822, PMID 22673903, PMID 15489334, PMID 15632090